One subsystem of SRR9205995.asm1 (Gibbons-Lab/2021_microbiome_course_data), a genome-scale metabolic model of an organism or community that the file does not name: 11 reactions and 8 genes.
The model file names no subsystems; reactions are grouped by the subsystem or pathway that their identifiers have in BiGG, VMH, KEGG or MetaCyc, so a group may be only a fragment of its pathway.

reaction | equation | compartment | EC | gene rule | PMID
L-arginine transport via ABC system | L-Arginine [extracellular space] + ATP [cytosol] + H2O [cytosol] → ADP [cytosol] + L-Arginine [cytosol] + H+ [cytosol] + Phosphate [cytosol] | several | 3.6.3.21 | k141_33_106 or k141_37_26 or k141_38_280 or k141_38_281 or (k141_38_280 and k141_38_281) | -
L-asparagine transport via ABC system | L-Asparagine [extracellular space] + ATP [cytosol] + H2O [cytosol] → ADP [cytosol] + L-Asparagine [cytosol] + H+ [cytosol] + Phosphate [cytosol] | several | - | k141_33_106 or k141_37_26 or k141_38_280 or k141_38_281 | -
Glycine transport via ABC system | ATP [cytosol] + Glycine [extracellular space] + H2O [cytosol] → ADP [cytosol] + Glycine [cytosol] + H+ [cytosol] + Phosphate [cytosol] | several | - | k141_33_106 or k141_37_26 or k141_38_280 or k141_38_281 | -
L-lysine transport via ABC system | ATP [cytosol] + H2O [cytosol] + L-Lysine [extracellular space] → ADP [cytosol] + H+ [cytosol] + L-Lysine [cytosol] + Phosphate [cytosol] | several | 3.6.3.21 | k141_33_106 or k141_37_26 or k141_38_280 or k141_38_281 | -
NAabc | ATP [cytosol] + H2O [cytosol] + Sodium [extracellular space] → ADP [cytosol] + H+ [cytosol] + Sodium [cytosol] + Phosphate [cytosol] | several | - | k141_20_45 or k141_30_40 | -
NO3abc | ATP [cytosol] + H2O [cytosol] + Nitrate [extracellular space] → ADP [cytosol] + H+ [cytosol] + Nitrate [cytosol] + Phosphate [cytosol] | several | - | k141_30_80 | -
PHEabc | ATP [cytosol] + H2O [cytosol] + L-Phenylalanine [extracellular space] → ADP [cytosol] + H+ [cytosol] + L-Phenylalanine [cytosol] + Phosphate [cytosol] | several | - | k141_33_106 or k141_37_26 or k141_38_280 or k141_38_281 | -
L-serine transport via ABC system | ATP [cytosol] + H2O [cytosol] + L-Serine [extracellular space] → ADP [cytosol] + H+ [cytosol] + Phosphate [cytosol] + L-Serine [cytosol] | several | - | k141_33_106 or k141_37_26 or k141_38_280 or k141_38_281 | -
L-threonine transport via ABC system | ATP [cytosol] + H2O [cytosol] + L-Threonine [extracellular space] → ADP [cytosol] + H+ [cytosol] + Phosphate [cytosol] + L-Threonine [cytosol] | several | - | k141_33_106 or k141_37_26 or k141_38_280 or k141_38_281 or k141_9_103 | -
TRPabc | ATP [cytosol] + H2O [cytosol] + L-Tryptophan [extracellular space] → ADP [cytosol] + H+ [cytosol] + Phosphate [cytosol] + L-Tryptophan [cytosol] | several | - | k141_33_106 or k141_37_26 or k141_38_280 or k141_38_281 | -
TYRabc | ATP [cytosol] + H2O [cytosol] + L-Tyrosine [extracellular space] → ADP [cytosol] + H+ [cytosol] + Phosphate [cytosol] + L-Tyrosine [cytosol] | several | - | k141_33_106 or k141_37_26 or k141_38_280 or k141_38_281 | -

Genes: k141_33_106, k141_37_26, k141_38_280, k141_38_281, k141_20_45, k141_30_40, k141_30_80, k141_9_103

Subsystem: ATP-driven transport